iSG601_1 (TrinhLab/ctherm-gem): genome-scale metabolic model of Acetivibrio thermocellus DSM 1313
File iSG601_1.xml in the GitHub repository TrinhLab/ctherm-gem.

The model has 871 reactions, 960 metabolites and 601 genes. Metabolites by compartment: cytosol 848, extracellular 112.

Subsystems (reactions, genes):
- Reactions with no subsystem: 75, 86
- Purine metabolism: 60, 49
- Exchange and demand reactions: 57, 0
- Transport between c and e: 56, 50
- Pyrimidine metabolism: 55, 33
- Fatty acid biosynthesis: 35, 10
- Cysteine and methionine metabolism: 26, 26
- Amino sugar and nucleotide sugar metabolism: 24, 23
- Glycolysis / Gluconeogenesis: 23, 43
- Porphyrin and chlorophyll metabolism: 21, 38
- Phenylalanine, tyrosine and tryptophan biosynthesis: 19, 19
- Valine, leucine and isoleucine biosynthesis: 19, 13
- Aminoacyl-tRNA biosynthesis: 18, 23
- Arginine and proline metabolism: 16, 17
- Glycine, serine and threonine metabolism: 16, 15
- Terpenoid backbone biosynthesis: 16, 12
- Pantothenate and CoA biosynthesis: 13, 11
- Fructose and mannose metabolism: 13, 13
- One carbon pool by folate: 13, 7
- Histidine metabolism: 13, 14
- Nicotinate and nicotinamide metabolism: 12, 10
- Valine, leucine and isoleucine degradation: 12, 5
- Alanine, aspartate and glutamate metabolism: 11, 18
- Folate biosynthesis: 11, 8
- Lysine biosynthesis: 11, 12
- Selenocompound metabolism: 11, 11
- Peptidoglycan biosynthesis: 10, 4
- Phenylalanine metabolism: 9, 11
- Propanoate metabolism: 9, 19
- Riboflavin metabolism: 8, 6
- Pyruvate metabolism: 7, 7
- Citrate cycle (TCA cycle): 7, 9
- Pentose phosphate pathway: 7, 9
- Limonene and pinene degradation: 7, 8
- Thiamine metabolism: 6, 7
- Glycerolipid metabolism: 6, 6
- Galactose metabolism: 6, 5
- Naphthalene degradation: 6, 4
- Redox metabolism: 5, 19
- Pentose and glucuronate interconversions: 5, 3
- Glycerophospholipid metabolism: 5, 3
- Cellulose Metabolism: 5, 2
- Biotin metabolism: 5, 6
- Fatty acid elongation: 5, 1
- Vitamin B6 metabolism: 5, 3
- Streptomycin biosynthesis: 4, 7
- Sulfur metabolism: 4, 9
- Butanoate metabolism: 4, 8
- Fatty acid metabolism: 4, 3
- Tropane, piperidine and pyridine alkaloid biosynthesis: 4, 5
- Pyruvate Metabolism: 3, 4
- Glutathione metabolism: 3, 2
- beta-Alanine metabolism: 3, 3
- Tryptophan metabolism: 3, 2
- D-Glutamine and D-glutamate metabolism: 3, 3
- Benzoate degradation: 3, 3
- Drug metabolism - other enzymes: 3, 3
- Methane metabolism: 3, 4
- Starch and sucrose metabolism: 2, 4
- Nitrogen metabolism: 2, 4
- D-Alanine metabolism: 2, 3
- Lysine degradation: 2, 3
- Glyoxylate and dicarboxylate metabolism: 2, 2
- Penicillin and cephalosporin biosynthesis: 2, 1
- Phenylpropanoid biosynthesis: 2, 4
- Aminobenzoate degradation: 2, 5
- Chloroalkane and chloroalkene degradation: 2, 4
- Atrazine degradation: 2, 1
- Bisphenol degradation: 2, 4
- Caprolactam degradation: 2, 5
- Biosynthesis of unsaturated fatty acids: 2, 2
- C5-Branched dibasic acid metabolism: 1, 3
- Taurine and hypotaurine metabolism: 1, 1
- Glutamate Metabolism: 1, 2
- Tyrosine, Tryptophan, and Phenylalanine Metabolism: 1, 6
- Fatty Acid Metabolism: 1, 1
- Biosynthesis of 12-, 14- and 16-membered macrolides: 1, 1
- Glycolysis/Gluconeogenesis: 1, 3
- Sugar Metabolism: 1, 1
- Cysteine Metabolism: 1, 2
- N-Glycan biosynthesis: 1, 3
- Zeatin biosynthesis: 1, 1
- Methionine Metabolism: 1, 3
- Sphingolipid metabolism: 1, 1
- Tyrosine metabolism: 1, 1
- Cyanoamino acid metabolism: 1, 3
- Ethylbenzene degradation: 1, 1
- Toluene degradation: 1, 1
- Ubiquinone and other terpenoid-quinone biosynthesis: 1, 1
- Nitrotoluene degradation: 1, 9
- Geraniol degradation: 1, 1
- Fatty acid synthesis: 1, 0
- L-threonine biosynthesis: 1, 1